# Phosphatidylethanolamine Biosynthesis PE(14:0/20:2(11Z,14Z)) (SMP0082247, PW083265)

Organism: Bos taurus
Category: Metabolite Pathway / Metabolic
Propagated by homology from SMP0015070

## Summary
Phosphatidylethanolamines (PE) are a class of phospholipids that incorporate a phosphoric acid headgroup into a diacylglycerol backbone. They are the second most abundant phospholipid in eukaryotic cell membranes, and contrary to phosphatidylcholine, it is concentrated with phosphatidylserine in the cell membrane's inner leaflet. In the visualization, all enzymes that are dark green in colour are membrane-localized. The first pathway synthesizes phosphatidylethanolamine from ethanolamine via the Kennedy pathway. First, the cytosol-localized enzyme choline/ethanolamine kinase catalyzes the conversion of choline into phosphocholine. Second, choline-phosphate cytidylyltransferase, localized to the endoplasmic reticulum membrane, catalyzes the conversion of phosphocholine to CDP-choline. Last, choline/ethanolaminephosphotransferase catalyzes phosphatidylcholine biosynthesis from CDP-choline. It requires either magnesium or manganese ions as cofactors. Phosphatidylethanolamine is also synthesized from phosphatidylserine at the mitochondrial inner membrane by phosphatidylserine decarboxylase. Phosphatidylserine, itself, is synthesized using a base-exchange reaction with phosphatidylcholine. This reaction is catalyzed by phosphatidylserine synthase which is located in the endoplasmic reticulum membrane.

## Proteins
Phosphatidylserine decarboxylase proenzyme, mitochondrial (PISD, Q58DH2); Ethanolamine-phosphate cytidylyltransferase (PCYT2, Q5EA75); Choline kinase alpha (CHKA, F1MI39); Phosphatidylserine synthase 1 (PTDSS1, Q2KHY9); Ethanolaminephosphotransferase 1 (SELENOI, Q17QM4)

## Metabolites
Adenosine diphosphate; Adenosine triphosphate; CDP-Ethanolamine; Carbon dioxide; Choline; Cytidine monophosphate; Cytidine triphosphate; DG(14:0/20:2(11Z,14Z)/0:0); Ethanolamine; Hydrogen Ion; L-Serine; O-Phosphoethanolamine; PC(14:0/20:2(11Z,14Z)); PE(14:0/20:2(11Z,14Z)); PS(14:0/20:2(11Z,14Z)); Pyrophosphate

## Reactions and transport
1. Ethanolamine + Adenosine triphosphate => Adenosine diphosphate + Hydrogen Ion + O-Phosphoethanolamine; catalyst: Choline kinase alpha (CHKA); EC 2.7.1.82
2. Cytidine triphosphate + O-Phosphoethanolamine => CDP-Ethanolamine + Pyrophosphate; catalyst: Ethanolamine-phosphate cytidylyltransferase (PCYT2); EC 2.7.7.14
3. CDP-Ethanolamine + DG(14:0/20:2(11Z,14Z)/0:0) => Cytidine monophosphate + PE(14:0/20:2(11Z,14Z)); catalyst: Ethanolaminephosphotransferase 1 (SELENOI)
4. Transport: PE(14:0/20:2(11Z,14Z)) [Endoplasmic Reticulum Membrane] => PE(14:0/20:2(11Z,14Z)) [Mitochondrial Inner Membrane]
5. L-Serine + PC(14:0/20:2(11Z,14Z)) => PS(14:0/20:2(11Z,14Z)) + Choline; catalyst: Phosphatidylserine synthase 1 (PTDSS1); EC 2.7.8.-
6. Transport: PS(14:0/20:2(11Z,14Z)) [Endoplasmic Reticulum Membrane] => PS(14:0/20:2(11Z,14Z)) [Mitochondrial Inner Membrane]
7. PS(14:0/20:2(11Z,14Z)) => PE(14:0/20:2(11Z,14Z)) + Carbon dioxide; catalyst: Phosphatidylserine decarboxylase proenzyme, mitochondrial (PISD)

## Linked pathways
Phosphatidylcholine Biosynthesis via PC(14:0/20:2(11Z,14Z))

## References
PMID 19393038, PMID 16305752, PMID 6859873